Organism: Bos taurus
Category: Metabolic
Propagated by homology from PW017848

Description:
A triglyceride (TG, triacylglycerol, TAG, or triacylglyceride) is an ester derived from glycerol and three fatty acids. Triglycerides are the main constituents of body fat in humans and other animals, as well as vegetable fat. They are also present in the blood to enable the bidirectional transference of adipose fat and blood glucose from the liver, and are a major component of human skin oils (Wikipedia). De novo biosynthesis of triglycerides is also known as the phosphatidic acid pathway, and it is mainly associated with the liver and adipose tissue. All membrane-localized enzymes are coloured dark green in the image. First, dihydroxyacetone phosphate (or glycerone phosphate) from glycolysis is used by the cytosolic enzyme glycerol-3-phosphate dehydrogenase [NAD(+)] to synthesize sn-glycerol 3-phosphate. Second, the mitochondrial outer membrane enzyme glycerol-3-phosphate acyltransferase esterifies an acyl-group to the sn-1 position of sn-glycerol 3-phosphate to form 1-acyl-sn-glycerol 3-phosphate (lysophosphatidic acid or LPA). The next three steps are localized to the endoplasmic reticulum membrane. The enzyme 1-acyl-sn-glycerol-3-phosphate acyltransferase converts LPA into phosphatidic acid (1,2-diacyl-sn-glycerol 3-phosphate) by esterifying an acyl-group to the sn-2 position of the glycerol backbone. Next, magnesium-dependent phosphatidate phosphatase catalyzes the conversion of phosphatidic acid into diacylglycerol. Last, the enzyme diacylglycerol O-acyltransferase synthesizes triacylglycerol from diacylglycerol and a fatty acyl-CoA.

Proteins:
Glycerol-3-phosphate dehydrogenase [NAD(+)], cytoplasmic (GPD1, Q5EA88); Dihydroxyacetone phosphate acyltransferase (GNPAT, A4IF87); Lipin 1 (LPIN1, E1BPE8); Diacylglycerol O-acyltransferase 1 (DGAT1, Q8MK44); 1-acyl-sn-glycerol-3-phosphate acyltransferase alpha (AGPAT1, Q95JH2)

Metabolites:
Clupanodonoyl-CoA; Coenzyme A; DG(15:0/15:0/0:0); Dihydroxyacetone phosphate; Glycerol 3-phosphate; Hydrogen Ion; LPA(15:0/0:0); NAD; NADH; PA(15:0/15:0); Pentadecanoyl-CoA; Phosphate; TG(15:0/15:0/22:5(7Z,10Z,13Z,16Z,19Z)); Water

Reactions:
1. NADH + Dihydroxyacetone phosphate + Hydrogen Ion => NAD + Glycerol 3-phosphate; catalyst: Glycerol-3-phosphate dehydrogenase [NAD(+)], cytoplasmic (GPD1)
2. Pentadecanoyl-CoA + Glycerol 3-phosphate => Coenzyme A + LPA(15:0/0:0); catalyst: Dihydroxyacetone phosphate acyltransferase (GNPAT)
3. Transport: LPA(15:0/0:0) [Mitochondrial Outer Membrane] => LPA(15:0/0:0) [Endoplasmic Reticulum Membrane]
4. Pentadecanoyl-CoA + LPA(15:0/0:0) => Coenzyme A + PA(15:0/15:0); catalyst: 1-acyl-sn-glycerol-3-phosphate acyltransferase alpha (AGPAT1)
5. Water + PA(15:0/15:0) => Phosphate + DG(15:0/15:0/0:0); catalyst: Lipin 1 (LPIN1)
6. Clupanodonoyl-CoA + DG(15:0/15:0/0:0) => Coenzyme A + TG(15:0/15:0/22:5(7Z,10Z,13Z,16Z,19Z)); catalyst: Diacylglycerol O-acyltransferase 1 (DGAT1)

Linked pathways:
Glycolysis via Dihydroxyacetone phosphate

References:
PMID 8944226

Pathway: De Novo Triacylglycerol Biosynthesis TG(15:0/15:0/22:5(7Z,10Z,13Z,16Z,19Z)) (SMP0073516, PW074532)